m9-EX_glc__D_e:10.0-EX_gly_e:3.33Context_Model (extrevaro/e-merlin): Pentose phosphate pathway
Organism: Escherichia coli str. K-12 substr. MG1655
12 reactions and 15 genes.
The model file names no subsystems; reactions are grouped by the subsystem or pathway that their identifiers have in BiGG, VMH, KEGG or MetaCyc, so a group may be only a fragment of its pathway.

- D-Glucose 6-phosphate + NADP+ <=> 6-phospho-D-glucono-1,5-lactone + H+ + NADPH in the cytosol. Glucose 6-phosphate dehydrogenase (EC 1.1.1.363, 1.1.1.49), encoded by zwf.
- 6-phospho-D-glucono-1,5-lactone + H2O => 6-Phospho-D-gluconate + H+ in the cytosol. 6-phosphogluconolactonase (EC 3.1.1.31), encoded by pgl.
- 6-Phospho-D-gluconate => 2-Dehydro-3-deoxy-D-gluconate 6-phosphate + H2O in the cytosol. 6-phosphogluconate dehydratase (EC 4.2.1.12), encoded by edd.
- 2-Dehydro-3-deoxy-D-gluconate 6-phosphate => Glyceraldehyde 3-phosphate + Pyruvate in the cytosol. 2-dehydro-3-deoxy-phosphogluconate aldolase (EC 4.1.2.14, 4.1.2.55), encoded by eda.
- Alpha-D-Ribose 5-phosphate + D-Xylulose 5-phosphate <=> Glyceraldehyde 3-phosphate + Sedoheptulose 7-phosphate in the cytosol. Transketolase (EC 2.2.1.1), encoded by tktB or tktA.
- D-Erythrose 4-phosphate + D-Xylulose 5-phosphate <=> D-Fructose 6-phosphate + Glyceraldehyde 3-phosphate in the cytosol. Transketolase (EC 2.2.1.1), encoded by tktB or tktA.
- Glyceraldehyde 3-phosphate + Sedoheptulose 7-phosphate <=> D-Erythrose 4-phosphate + D-Fructose 6-phosphate in the cytosol. Transaldolase (EC 2.2.1.2), encoded by talB or talA.
- Sedoheptulose 1,7-bisphosphate <=> Dihydroxyacetone phosphate + D-Erythrose 4-phosphate in the cytosol. Sedoheptulose 1,7-bisphosphate D-glyceraldehyde-3-phosphate-lyase (EC 4.1.2, 4.1.2.13), encoded by fbaA.
- ATP C10H12N5O13P3 + Sedoheptulose 7-phosphate => ADP C10H12N5O10P2 + H+ + Sedoheptulose 1,7-bisphosphate in the cytosol. Phosphofructokinase (s7p) (EC 2.7.1, 2.7.1.11), encoded by pfkA.
- 6-Phospho-D-gluconate + NADP+ => CO2 + NADPH + D-Ribulose 5-phosphate in the cytosol. Phosphogluconate dehydrogenase (EC 1.1.1.351, 1.1.1.44), encoded by gnd.
- D-Ribulose 5-phosphate <=> D-Xylulose 5-phosphate in the cytosol. Ribulose 5-phosphate 3-epimerase (EC 5.1.3.1), encoded by rpe or sgcE.
- Alpha-D-Ribose 5-phosphate <=> D-Ribulose 5-phosphate in the cytosol. Ribose-5-phosphate isomerase (EC 5.3.1.6), encoded by rpiA or rpiB.